One subsystem of Helicobacter pylori 26695 (Bhagyasri20/ScRNA_seq), a genome-scale metabolic model of Helicobacter pylori 26695: 6 reactions and 3 genes.
The model file names no subsystems; reactions are grouped by the subsystem or pathway that their identifiers have in BiGG, VMH, KEGG or MetaCyc, so a group may be only a fragment of its pathway.

reaction | equation | compartment | EC | gene rule | PMID
4-hydroxy-3-methylbut-2-enyl diphosphate reductase (NADP), reversible | 2 H+ + 1-hydroxy-2-methyl-2-(E)-butenyl 4-diphosphate + NADPH <-> Dimethylallyl diphosphate + H2O + NADP+ | cytosol | - | 85962.8.peg.413 | -
1-deoxy-D-xylulose reductoisomerase, reversible | 1-deoxy-D-xylulose 5-phosphate + H+ + NADPH <-> 2-C-methyl-D-erythritol 4-phosphate + NADP+ | cytosol | - | 85962.8.peg.227 | -
Isopentenyl-diphosphateNAD(P)+ oxidoreductase | H+ + 1-hydroxy-2-methyl-2-(E)-butenyl 4-diphosphate + NADPH -> H2O + Isopentenyl diphosphate + NADP+ | cytosol | - | 85962.8.peg.413 | -
Geranylgeranyltranstransferase | 2-trans,6-trans,10-trans-geranylgeranyl diphosphate(3-) + Isopentenyl diphosphate -> All-trans-Pentaprenyl diphosphate + Diphosphate | cytosol | 2.5.1.81 | 85962.8.peg.965 | -
Trans-pentaprenyltranstransferase | Isopentenyl diphosphate + All-trans-Pentaprenyl diphosphate -> All-trans-Hexaprenyl diphosphate + Diphosphate + H+ | cytosol | 2.5.1.- | 85962.8.peg.965 | -
All-trans-Heptaprenyltransferase | All-trans-Heptaprenyl diphosphate + Isopentenyl diphosphate + H+ -> All-trans-Octaprenyl diphosphate + Diphosphate | cytosol | - | 85962.8.peg.965 | -

Genes: 85962.8.peg.413, 85962.8.peg.227, 85962.8.peg.965

Subsystem: Terpenoid backbone biosynthesis